One subsystem of blankName (saracardoso/Metabolic_Models), a genome-scale metabolic model of Homo sapiens: 4034 reactions and 586 genes (part 11 of 20).

- urea [cytosol] <-> urea [mitochondria]. MAR04951, encoded by AQP9. PMID 10505683, 10747366, 11546670, 12571750, 12856182, 8514890, 9124577.
- thymine [cytosol] -> thymine [mitochondria]. MAR04979, no gene assigned. PMID 12838422, 168203, 3728675, 8438778, 12006583, 14747464, 16595656, 17187757, 17279066, 6778226, 7479738, 7419607, 1260500.
- dGMP [mitochondria] -> dGMP [cytosol]. MAR04998, no gene assigned. Closed in the default model.
- dihydrothymine [mitochondria] -> dihydrothymine [cytosol]. MAR05014, no gene assigned. PMID 1260500.
- dihydrothymine [cytosol] + Na+ [cytosol] <-> Na+ [extracellular] + dihydrothymine [extracellular]. Transport of 5, 6-Dihydrothymine, Sodium Symport (EC 3.1.1.4), no gene assigned.
- dihydrothymine [cytosol] -> dihydrothymine [extracellular]. Transport of 5, 6-Dihydrothymine, Diffusion (EC 3.1.1.4), no gene assigned. Closed in the default model.
- NH4+ [cytosol] -> NH4+ [mitochondria]. MAR05022, encoded by RHAG or RHBG or RHCG. Closed in the default model.
- guanosine [mitochondria] -> guanosine [cytosol]. MAR05036, encoded by SLC29A1. PMID 12838422, 12006583, 14747464, 16595656, 17187757, 17279066, 7479738.
- guanosine [cytosol] <-> guanosine [extracellular]. MAR05037, encoded by SLC29A1 or SLC29A2. PMID 12838422, 12006583, 14747464, 16595656, 17187757, 17279066, 7479738.
- guanosine [extracellular] + Na+ [extracellular] -> guanosine [cytosol] + Na+ [cytosol]. MAR05129, encoded by SLC28A2 or SLC28A3. PMID 12856181, 10772724. Closed in the default model.
- guanosine [cytosol] -> guanosine [lysosome]. MAR07729, encoded by SLC29A3. Closed in the default model.
- guanosine [extracellular] + 2 Na+ [extracellular] -> guanosine [cytosol] + 2 Na+ [cytosol]. MAR06360, encoded by SLC28A3. PMID 12856181. Closed in the default model.
- guanosine [extracellular] + H+ [extracellular] -> guanosine [cytosol] + H+ [cytosol]. Guanosine Transport in via Proton Symport Reversible, encoded by SLC28A3. Closed in the default model.
- Pi [cytosol] + H+ [inner mitochondria] -> H+ [mitochondria] + Pi [mitochondria]. MAR05043, encoded by SLC25A3. PMID 14598172, 18406340, 2670944, 8132483.
- mitoApo-[ACP] [cytosol] -> mitoApo-[ACP] [mitochondria]. MAR05222, no gene assigned. Closed in the default model.
- STAR [mitochondria] -> STAR [cytosol]. MAR05225, no gene assigned. Closed in the default model.
- STAR [cytosol] -> STAR [lysosome]. MAR05224, no gene assigned. Closed in the default model.
- dTMP [cytosol] <-> dTMP [mitochondria]. MAR05304, no gene assigned. PMID 17124168.
- propanoyl-CoA [cytosol] <-> propanoyl-CoA [mitochondria]. MAR05361, no gene assigned.
- ADP [cytosol] + ATP [mitochondria] <-> ADP [mitochondria] + ATP [cytosol]. MAR06328, encoded by SLC25A5 or SLC25A4 or SLC25A6. PMID 1459, 18406340, 8132483, 14598172.
- ATP [mitochondria] + dATP [cytosol] -> ATP [cytosol] + dATP [mitochondria]. MAR06338, encoded by SLC25A19. PMID 14598172.
- ATP [mitochondria] + dGTP [cytosol] -> ATP [cytosol] + dGTP [mitochondria]. MAR06339, encoded by SLC25A19. PMID 14598172.
- ATP [mitochondria] + dUTP [cytosol] -> ATP [cytosol] + dUTP [mitochondria]. MAR06340, encoded by SLC25A19. PMID 14598172.
- ADP [mitochondria] + dATP [cytosol] -> ADP [cytosol] + dATP [mitochondria]. MAR06341, encoded by SLC25A19. PMID 14598172.
- ADP [mitochondria] + dGTP [cytosol] -> ADP [cytosol] + dGTP [mitochondria]. MAR06342, encoded by SLC25A19. PMID 14598172.
- ADP [mitochondria] + dUTP [cytosol] -> ADP [cytosol] + dUTP [mitochondria]. MAR06343, encoded by SLC25A19. PMID 14598172.
- 3-carboxy-alpha-chromanol [cytosol] <-> 3-carboxy-alpha-chromanol [mitochondria]. MAR06438, no gene assigned.
- gamma-carboxyethyl-hydroxychroman [mitochondria] -> gamma-carboxyethyl-hydroxychroman [cytosol]. MAR06454, no gene assigned.
- 13-carboxy-gamma-tocopherol [cytosol] -> 13-carboxy-gamma-tocopherol [mitochondria]. MAR06469, no gene assigned.
- FAD [mitochondria] + FADH2 [cytosol] -> FAD [cytosol] + FADH2 [mitochondria]. MAR06513, no gene assigned. Closed in the default model.
- hydrogen-cyanide [cytosol] -> hydrogen-cyanide [mitochondria]. MAR06517, no gene assigned. Closed in the default model.
- 4-hydroxybenzoate [cytosol] <-> 4-hydroxybenzoate [mitochondria]. MAR06890, no gene assigned.
- all-trans-decaprenyl-diphosphate [cytosol] <-> all-trans-decaprenyl-diphosphate [mitochondria]. MAR06902, no gene assigned.
- H+ [cytosol] -> H+ [mitochondria]. MAR07638, encoded by SLC25A14 or UCP1 or SLC25A27 or UCP3 or UCP2. Closed in the default model.
- glyoxalate [cytosol] -> glyoxalate [mitochondria]. MAR07708, no gene assigned. Closed in the default model.
- succinyl-CoA [cytosol] + H+ [inner mitochondria] -> H+ [mitochondria] + succinyl-CoA [mitochondria]. MAR07757, encoded by DBI.
- SAH [cytosol] + SAM [mitochondria] <-> SAH [mitochondria] + SAM [cytosol]. MAR07769, encoded by SLC25A26. PMID 14674884.
- ATP [mitochondria] + dTTP [cytosol] -> ATP [cytosol] + dTTP [mitochondria]. MAR07833, encoded by SLC25A19.
- ADP [mitochondria] + dTTP [cytosol] -> ADP [cytosol] + dTTP [mitochondria]. MAR07834, encoded by SLC25A19.
- ADP [mitochondria] + dCTP [cytosol] -> ADP [cytosol] + dCTP [mitochondria]. MAR07845, encoded by SLC25A19.
- ATP [mitochondria] + dCTP [cytosol] -> ATP [cytosol] + dCTP [mitochondria]. MAR07846, encoded by SLC25A19.
- 10-formyl-THF-glu(5) [mitochondria] -> 10-formyl-THF-glu(5) [cytosol]. MAR07914, no gene assigned. Closed in the default model.
- 10-formyl-THF-glu(5) [cytosol] -> 10-formyl-THF-glu(5) [lysosome]. MAR07915, no gene assigned. Closed in the default model.
- 10-formyl-THF-glu(6) [mitochondria] -> 10-formyl-THF-glu(6) [cytosol]. MAR07917, no gene assigned. Closed in the default model.
- 10-formyl-THF-glu(6) [cytosol] -> 10-formyl-THF-glu(6) [lysosome]. MAR07918, no gene assigned. Closed in the default model.
- 10-formyl-THF-glu(7) [mitochondria] -> 10-formyl-THF-glu(7) [cytosol]. MAR07923, no gene assigned.
- 10-formyl-THF-glu(7) [cytosol] -> 10-formyl-THF-glu(7) [lysosome]. MAR07924, no gene assigned.
- vitamin D2 [cytosol] <-> vitamin D2 [mitochondria]. MAR07995, no gene assigned.
- 25-hydroxyvitamin D2 [cytosol] <-> 25-hydroxyvitamin D2 [mitochondria]. MAR07998, no gene assigned.
- (24R)-24,25-dihydroxycalciol [mitochondria] -> (24R)-24,25-dihydroxycalciol [cytosol]. MAR08000, no gene assigned. Closed in the default model.
- (24R)-24,25-dihydroxycalciol [cytosol] -> (24R)-24,25-dihydroxycalciol [extracellular]. MAR08007, no gene assigned. Closed in the default model.
- 24R,25-dihyoxyvitamin D2 [mitochondria] -> 24R,25-dihyoxyvitamin D2 [cytosol]. MAR08001, no gene assigned.
- 24R,25-dihyoxyvitamin D2 [cytosol] -> 24R,25-dihyoxyvitamin D2 [extracellular]. MAR08002, no gene assigned.
- calcidiol [cytosol] <-> calcidiol [mitochondria]. MAR08009, no gene assigned.
- L-3-amino-isobutanoate [mitochondria] -> L-3-amino-isobutanoate [cytosol]. MAR08089, encoded by ABAT.
- L-3-amino-isobutanoate [cytosol] -> L-3-amino-isobutanoate [extracellular]. MAR08090, no gene assigned. Closed in the default model.
- L-3-amino-isobutanoate [extracellular] + 2 Na+ [extracellular] <-> L-3-amino-isobutanoate [cytosol] + 2 Na+ [cytosol]. 3-Amino-Isobutyrate Transport, Sodium Symport, no gene assigned. PMID 21501141, 15058382, 18195088.
- H+ [extracellular] + L-3-amino-isobutanoate [extracellular] -> H+ [cytosol] + L-3-amino-isobutanoate [cytosol]. 3-Amino-Isobutyrate Transport, Proton Symport, no gene assigned. PMID 21501141, 15058382, 18195088. Closed in the default model.
- pentaglutamyl-folate(THF) [mitochondria] -> pentaglutamyl-folate(THF) [cytosol]. MAR08120, no gene assigned. Closed in the default model.
- pentaglutamyl-folate(THF) [cytosol] -> pentaglutamyl-folate(THF) [lysosome]. MAR08119, no gene assigned. Closed in the default model.
- hexaglutamyl-folate(DHF) [mitochondria] -> hexaglutamyl-folate(DHF) [cytosol]. MAR08122, no gene assigned. Closed in the default model.
- hexaglutamyl-folate(DHF) [cytosol] -> hexaglutamyl-folate(DHF) [lysosome]. MAR08121, no gene assigned. Closed in the default model.
- hexaglutamyl-folate(THF) [mitochondria] -> hexaglutamyl-folate(THF) [cytosol]. MAR08124, no gene assigned. Closed in the default model.
- hexaglutamyl-folate(THF) [cytosol] -> hexaglutamyl-folate(THF) [lysosome]. MAR08123, no gene assigned. Closed in the default model.
- heptaglutamyl-folate(DHF) [mitochondria] -> heptaglutamyl-folate(DHF) [cytosol]. MAR08126, no gene assigned.
- heptaglutamyl-folate(DHF) [cytosol] -> heptaglutamyl-folate(DHF) [lysosome]. MAR08125, no gene assigned.
- heptaglutamyl-folate(THF) [mitochondria] -> heptaglutamyl-folate(THF) [cytosol]. MAR08128, no gene assigned.
- heptaglutamyl-folate(THF) [cytosol] -> heptaglutamyl-folate(THF) [lysosome]. MAR08127, no gene assigned.
- acetaldehyde [cytosol] -> acetaldehyde [mitochondria]. MAR08356, no gene assigned. Closed in the default model.
- O2- [cytosol] <-> O2- [mitochondria]. MAR08411, no gene assigned.
- lactaldehyde [cytosol] -> lactaldehyde [mitochondria]. MAR08505, no gene assigned. Closed in the default model.
- (R)-S-lactoylglutathione [cytosol] <-> (R)-S-lactoylglutathione [mitochondria]. MAR08510, no gene assigned.
- indole-3-acetaldehyde [cytosol] -> indole-3-acetaldehyde [mitochondria]. MAR08562, no gene assigned. Closed in the default model.
- cob(II)alamin [cytosol] -> cob(II)alamin [mitochondria]. MAR08614, encoded by MMAA.
- N-acetyl-L-aspartate [mitochondria] -> N-acetyl-L-aspartate [cytosol]. MAR08627, no gene assigned. Closed in the default model.
- 3 Na+ [cytosol] + N-acetyl-L-aspartate [cytosol] -> 3 Na+ [extracellular] + N-acetyl-L-aspartate [extracellular]. Transport of N-Acetyl-L-Aspartate, no gene assigned. PMID 15836629. Closed in the default model.
- corticosterone [cytosol] -> corticosterone [mitochondria]. MAR08680, no gene assigned. Closed in the default model.
- hydroxypyruvate [cytosol] -> hydroxypyruvate [mitochondria]. MAR08776, no gene assigned. Closed in the default model.
- thiocyanate [mitochondria] -> thiocyanate [cytosol]. MAR08848, no gene assigned. Closed in the default model.
- thiocyanate [cytosol] <-> thiocyanate [extracellular]. MAR06514, no gene assigned.
- itaconate [cytosol] -> itaconate [mitochondria]. MAR09174, no gene assigned. Closed in the default model.
- agmatine [cytosol] -> agmatine [mitochondria]. MAR09194, no gene assigned. Closed in the default model.
- glycolate [mitochondria] <-> glycolate [cytosol]. MAR09675, no gene assigned.
- glycolate [cytosol] -> glycolate [peroxisome]. MAR07705, no gene assigned. Closed in the default model.
- glycolate [cytosol] <-> glycolate [extracellular]. Diffusion of Glycolate, no gene assigned.
- indoleacetate [mitochondria] -> indoleacetate [cytosol]. MAR09676, no gene assigned. Closed in the default model.
- indoleacetate [cytosol] <-> indoleacetate [extracellular]. Transport of Indole-3-Acetate, no gene assigned.
- L-1-pyrroline-3-hydroxy-5-carboxylate [mitochondria] -> L-1-pyrroline-3-hydroxy-5-carboxylate [cytosol]. MAR09677, no gene assigned. Closed in the default model.
- 20-COOH-LTB4 [cytosol] -> 20-COOH-LTB4 [peroxisome]. MAR01135, no gene assigned. Closed in the default model.
- 5-oxo-6-trans-LTB4 [cytosol] <-> 5-oxo-6-trans-LTB4 [peroxisome]. MAR01144, no gene assigned.
- 3-oxo-10(R)-hydroxy-octadeca-(6E,8E,12Z)-trienoate [cytosol] <-> 3-oxo-10(R)-hydroxy-octadeca-(6E,8E,12Z)-trienoate [peroxisome]. MAR01172, no gene assigned.
- 5-oxo-(6E)-12-epi-LTB4 [cytosol] <-> 5-oxo-(6E)-12-epi-LTB4 [peroxisome]. MAR01188, no gene assigned.
- 3-oxo-10(S)-hydroxy-octadeca-(6E,8E,12Z)-trienoate [cytosol] <-> 3-oxo-10(S)-hydroxy-octadeca-(6E,8E,12Z)-trienoate [peroxisome]. MAR01214, no gene assigned.
- 20-COOH-10,11-dihydro-LTB4 [cytosol] <-> 20-COOH-10,11-dihydro-LTB4 [peroxisome]. MAR01242, no gene assigned.
- 10,11-dihydro-LTB4-CoA [cytosol] -> 10,11-dihydro-LTB4-CoA [peroxisome]. MAR01268, no gene assigned. Closed in the default model.
- 10,11-dihydro-12-epi-LTB4 [cytosol] <-> 10,11-dihydro-12-epi-LTB4 [peroxisome]. MAR01283, no gene assigned.
- (R)-mevalonate [cytosol] <-> (R)-mevalonate [peroxisome]. MAR01443, encoded by SLC16A1. PMID 17180682.
- estrone-2,3-quinone [cytosol] <-> estrone-2,3-quinone [peroxisome]. MAR02067, no gene assigned.
- estrone-3,4-quinone [cytosol] <-> estrone-3,4-quinone [peroxisome]. MAR02082, no gene assigned.
- 17beta-estradiol-3,4-quinone [cytosol] <-> 17beta-estradiol-3,4-quinone [peroxisome]. MAR02093, no gene assigned.
- 17beta-estradiol-2,3-quinone [cytosol] <-> 17beta-estradiol-2,3-quinone [peroxisome]. MAR02104, no gene assigned.
- (6Z,9Z,12Z,15Z,18Z)-tetracosapentaenoyl-CoA [cytosol] <-> (6Z,9Z,12Z,15Z,18Z)-tetracosapentaenoyl-CoA [peroxisome]. MAR02407, encoded by ABCD1.
- (6Z,9Z,12Z,15Z,18Z,21Z)-tetracosahexaenoyl-CoA [cytosol] <-> (6Z,9Z,12Z,15Z,18Z,21Z)-tetracosahexaenoyl-CoA [peroxisome]. MAR02509, encoded by ABCD1.
- 5-oxo-EPE [cytosol] <-> 5-oxo-EPE [peroxisome]. MAR02547, no gene assigned.
- ATP [cytosol] + H2O [cytosol] + propanoyl-CoA [cytosol] -> ADP [cytosol] + H+ [cytosol] + Pi [cytosol] + propanoyl-CoA [peroxisome]. MAR03008, encoded by IDH3G or PDZD4 or ABCD1 or SLC6A8 or PNCK or DUSP9 or SSR4 or SRPK3 or BCAP31 or PLXNB3 or L1CAM. PMID 18619829. Closed in the default model.
- (13Z)-eicosenoyl-CoA [cytosol] + ATP [cytosol] + H2O [cytosol] -> (13Z)-eicosenoyl-CoA [peroxisome] + ADP [cytosol] + H+ [cytosol] + Pi [cytosol]. MAR03017, encoded by IDH3G or PDZD4 or ABCD1 or SLC6A8 or PNCK or DUSP9 or SSR4 or SRPK3 or BCAP31 or PLXNB3 or L1CAM. PMID 18619829.
- tricosanoyl-CoA [cytosol] <-> tricosanoyl-CoA [peroxisome]. MAR03018, encoded by ABCD1.
- (15Z)-tetracosenoyl-CoA [cytosol] -> (15Z)-tetracosenoyl-CoA [peroxisome]. MAR03020, encoded by ABCD1.
- 12,15,18,21-tetracosatetraenoyl-CoA [cytosol] <-> 12,15,18,21-tetracosatetraenoyl-CoA [peroxisome]. MAR03021, encoded by ABCD1.
- hexacosanoyl-CoA [cytosol] <-> hexacosanoyl-CoA [peroxisome]. MAR03022, encoded by ABCD1. PMID 18757502.
- hexacosenoyl-CoA [cytosol] -> hexacosenoyl-CoA [peroxisome]. MAR03023, encoded by ABCD1.
- (9Z,12Z,15Z,18Z,21Z)-tetracosapentaenoyl-CoA [cytosol] <-> (9Z,12Z,15Z,18Z,21Z)-tetracosapentaenoyl-CoA [peroxisome]. MAR03024, encoded by ABCD1.
- (9Z,12Z,15Z,18Z)-tetracosatetraenoyl-CoA [cytosol] <-> (9Z,12Z,15Z,18Z)-tetracosatetraenoyl-CoA [peroxisome]. MAR03025, encoded by ABCD1.
- AMP [peroxisome] + ATP [cytosol] -> AMP [cytosol] + ATP [peroxisome]. MAR03473, encoded by SLC25A17. PMID 16756494, 9874197, 12445829, 14598172, 18406340, 9759482.
- H2O2 [cytosol] -> H2O2 [peroxisome]. MAR03947, no gene assigned. Closed in the default model.
- isopentenyl-pPP [cytosol] <-> isopentenyl-pPP [peroxisome]. MAR03948, no gene assigned.
- hydroxypyruvate [cytosol] -> hydroxypyruvate [peroxisome]. MAR04469, no gene assigned. Closed in the default model.
- H2O [cytosol] -> H2O [peroxisome]. MAR04890, no gene assigned. PMID 3888072, 4684694. Closed in the default model.
- O2 [cytosol] <-> O2 [peroxisome]. MAR04900, no gene assigned.
- ADP [cytosol] + ATP [peroxisome] <-> ADP [peroxisome] + ATP [cytosol]. MAR04908, encoded by NME1-NME2 or NME3 or NME4 or NME5 or NME7 or AK9 or NME6 or NME1 or NME2. PMID 1459, 18406340, 8132483, 14598172.
- CoA [cytosol] <-> CoA [peroxisome]. MAR04915, no gene assigned. PMID 14598172.
- CO2 [cytosol] <-> CO2 [peroxisome]. MAR04924, no gene assigned. PMID 3888072, 911815.
- formyl-CoA [cytosol] <-> formyl-CoA [peroxisome]. MAR04945, no gene assigned. PMID 11300510, 16171773, 18288723, 3768436, 911815.
- H+ [cytosol] + Pi [cytosol] -> H+ [peroxisome] + Pi [peroxisome]. MAR05344, no gene assigned. PMID 8691743. Closed in the default model.
- PPi [cytosol] <-> PPi [peroxisome]. MAR05346, no gene assigned. PMID 3031070, 6253473.
- propanoyl-CoA [cytosol] -> propanoyl-CoA [peroxisome]. MAR05362, no gene assigned. Closed in the default model.
- Na+ [cytosol] -> Na+ [peroxisome]. MAR05453, no gene assigned. Closed in the default model.
- acylglycerone-phosphate [cytosol] <-> acylglycerone-phosphate [peroxisome]. MAR07590, no gene assigned.
- alkyl-glycerone-3-phosphate [cytosol] <-> alkyl-glycerone-3-phosphate [peroxisome]. MAR07596, no gene assigned.
- glyoxalate [cytosol] -> glyoxalate [peroxisome]. MAR07707, no gene assigned. Closed in the default model.
- NAD+ [peroxisome] -> NAD+ [cytosol]. MAR07771, no gene assigned. Closed in the default model.
- NADH [cytosol] -> NADH [peroxisome]. MAR07775, no gene assigned. Closed in the default model.
- NADP+ [peroxisome] -> NADP+ [cytosol]. MAR07777, no gene assigned.
- NADPH [cytosol] -> NADPH [peroxisome]. MAR07779, no gene assigned.
- ADP [cytosol] -> ADP [peroxisome]. MAR07782, no gene assigned. Closed in the default model.
- AMP [cytosol] -> AMP [peroxisome]. MAR07783, no gene assigned. Closed in the default model.
- ATP [cytosol] -> ATP [peroxisome]. MAR07785, no gene assigned. Closed in the default model.
- FADH2 [cytosol] -> FADH2 [peroxisome]. MAR07788, no gene assigned. Closed in the default model.
- FAD [cytosol] -> FAD [peroxisome]. MAR07790, no gene assigned. Closed in the default model.
- 1-piperideine-6-carboxylate [cytosol] -> 1-piperideine-6-carboxylate [peroxisome]. MAR08020, no gene assigned. Closed in the default model.
- acetaldehyde [cytosol] <-> acetaldehyde [peroxisome]. MAR08359, no gene assigned.
- O2- [cytosol] <-> O2- [peroxisome]. MAR08414, no gene assigned.
- hypoxanthine [cytosol] -> hypoxanthine [peroxisome]. MAR08754, no gene assigned. Closed in the default model.
- ethanol [cytosol] <-> ethanol [peroxisome]. MAR08756, no gene assigned.
- urate [peroxisome] -> urate [cytosol]. MAR08860, no gene assigned. Closed in the default model.
- NH3 [cytosol] <-> NH3 [peroxisome]. MAR08926, no gene assigned.
- D-arginine [cytosol] <-> D-arginine [peroxisome]. MAR09181, no gene assigned.
- OAA [peroxisome] <-> OAA [cytosol]. MAR09680, no gene assigned.
- H+ [cytosol] + OAA [cytosol] -> H+ [extracellular] + OAA [extracellular]. Transport of Oxaloacetate, Proton Symport, no gene assigned. PMID 10722937. Closed in the default model.
- acetyl-CoA [cytosol] <-> acetyl-CoA [nucleus]. MAR01090, no gene assigned.
- H+ [cytosol] -> H+ [nucleus]. MAR01095, no gene assigned. Closed in the default model.
- deamido-NAD [cytosol] <-> deamido-NAD [nucleus]. MAR04274, no gene assigned.
- NH3 [cytosol] <-> NH3 [nucleus]. MAR04277, no gene assigned.
- CMP-N-acetylneuraminate [cytosol] <-> CMP-N-acetylneuraminate [nucleus]. MAR04535, encoded by SLC35A1.
- H2O [cytosol] <-> H2O [nucleus]. MAR04893, no gene assigned.
- O2 [cytosol] <-> O2 [nucleus]. MAR04904, no gene assigned.
- CoA [cytosol] <-> CoA [nucleus]. MAR04916, no gene assigned. PMID 14598172.
- PPi [cytosol] <-> PPi [nucleus]. MAR05422, no gene assigned.
- CTP [cytosol] <-> CTP [nucleus]. MAR05423, no gene assigned.
- thioredoxin [cytosol] <-> thioredoxin [nucleus]. MAR06617, no gene assigned.
- oxidized thioredoxin [cytosol] <-> oxidized thioredoxin [nucleus]. MAR06619, no gene assigned.
- 5-pp-inspP5 [cytosol] -> 5-pp-inspP5 [nucleus]. MAR07653, no gene assigned. Closed in the default model.
- biocytin [cytosol] <-> biocytin [nucleus]. MAR07664, no gene assigned.
- AMP [cytosol] <-> AMP [nucleus]. MAR07712, no gene assigned.
- H2O2 [cytosol] <-> H2O2 [nucleus]. MAR07763, no gene assigned.
- Pi [cytosol] <-> Pi [nucleus]. MAR07764, no gene assigned.
- SAM [cytosol] <-> SAM [nucleus]. MAR07765, no gene assigned.
- SAH [cytosol] <-> SAH [nucleus]. MAR07767, no gene assigned.
- NAD+ [cytosol] <-> NAD+ [nucleus]. MAR07773, no gene assigned.
- ATP [cytosol] <-> ATP [nucleus]. MAR07786, no gene assigned.
- GTP [cytosol] <-> GTP [nucleus]. MAR07792, no gene assigned.
- ITP [cytosol] -> ITP [nucleus]. MAR07795, no gene assigned. Closed in the default model.
- UTP [cytosol] <-> UTP [nucleus]. MAR07796, encoded by (NUP160 and NUP133 and NUP37 and NUP98 and NUP107 and NUP43 and NUP85) or NUP50 or NUP188 or NUP93 or NUP88 or NUP155 or NUP153 or NUP214 or NUP210 or NUP42 or NUP54 or NUP58 or NUP210L or RANBP2 or NUP205 or NUP35 or NUP62CL or NUP62 or LENG9.
- dITP [cytosol] -> dITP [nucleus]. MAR07855, no gene assigned. Closed in the default model.
- dTTP [cytosol] -> dTTP [nucleus]. MAR07857, no gene assigned. Closed in the default model.
- dCTP [cytosol] <-> dCTP [nucleus]. MAR07860, no gene assigned.
- dIDP [cytosol] -> dIDP [nucleus]. MAR07877, no gene assigned. Closed in the default model.
- [protein]-N6,N6,N6-trimethyl-L-lysine [nucleus] -> [protein]-N6,N6,N6-trimethyl-L-lysine [endoplasmic reticulum]. MAR08028, no gene assigned.
- cGMP [cytosol] -> cGMP [nucleus]. MAR08082, no gene assigned. Closed in the default model.
- O2- [cytosol] <-> O2- [nucleus]. MAR08412, no gene assigned.
- DNA [cytosol] <-> DNA [nucleus]. MAR08639, encoded by NUP160 and TPR and NDC1 and NUP133 and NUP37 and SEH1L and NUP50 and AAAS and NUP188 and RAE1 and NUP93 and NUP88 and NUP98 and NUP107 and NUP155 and GLE1 and NUP43 and NUP153 and NUP85 and NUP214 and NUP210 and NUP42 and NUP54 and NUP58 and RANBP2 and AHCTF1 and NUP205 and SEC13 and DDX19B and NUP35 and POM121 and NUP62.
- nicotinamide D-ribonucleotide [cytosol] -> nicotinamide D-ribonucleotide [nucleus]. MAR08789, no gene assigned. Closed in the default model.
- phosphatidylinositol-4,5-bisphosphate [cytosol] <-> phosphatidylinositol-4,5-bisphosphate [nucleus]. MAR08837, no gene assigned.
- 1-phosphatidyl-1D-myo-inositol-4-phosphate [cytosol] <-> 1-phosphatidyl-1D-myo-inositol-4-phosphate [nucleus]. MAR08838, no gene assigned.
- 1D-myo-inositol-1,3,4,5,6-pentakisphosphate [cytosol] -> 1D-myo-inositol-1,3,4,5,6-pentakisphosphate [nucleus]. MAR08839, no gene assigned. Closed in the default model.
- 1D-myo-inositol-1,3,4,6-tetrakisphosphate [cytosol] -> 1D-myo-inositol-1,3,4,6-tetrakisphosphate [nucleus]. MAR08840, no gene assigned. Closed in the default model.
- 1D-myo-inositol-1,4-bisphosphate [cytosol] -> 1D-myo-inositol-1,4-bisphosphate [nucleus]. MAR08841, no gene assigned. Closed in the default model.
- inositol-1-phosphate [cytosol] -> inositol-1-phosphate [nucleus]. MAR08842, no gene assigned. Closed in the default model.
- myo-inositol-hexakisphosphate [cytosol] -> myo-inositol-hexakisphosphate [nucleus]. MAR08843, no gene assigned. Closed in the default model.
- 1D-myo-inositol-bisdiphosphate-tetrakisphosphate [cytosol] -> 1D-myo-inositol-bisdiphosphate-tetrakisphosphate [nucleus]. MAR08844, no gene assigned. Closed in the default model.
- triphosphate [cytosol] <-> triphosphate [nucleus]. MAR08845, no gene assigned.
- IDP [cytosol] -> IDP [nucleus]. MAR08909, no gene assigned. Closed in the default model.
- tetrahydrobiopterin [nucleus] <-> tetrahydrobiopterin [cytosol]. MAR09673, no gene assigned.
- tetrahydrobiopterin [cytosol] <-> tetrahydrobiopterin [extracellular]. Transport of 5,6,7,8-Tetrahydrobiopterin, no gene assigned. PMID 24870542.
- 1,2-diacylglycerol-LD-TAG pool [nucleus] -> 1,2-diacylglycerol-LD-TAG pool [cytosol]. MAR09674, no gene assigned. Closed in the default model.
- 1,2-diacylglycerol-LD-TAG pool [extracellular] <-> 1,2-diacylglycerol-LD-TAG pool [cytosol]. Diacylglycerol Transport (EC 2.7.1.107), no gene assigned.
- glucosylceramide pool [cytosol] -> glucosylceramide pool [lysosome]. MAR00769, no gene assigned. Closed in the default model.
- D-galactosyl-N-acylsphingosine [cytosol] -> D-galactosyl-N-acylsphingosine [lysosome]. MAR00791, no gene assigned. Closed in the default model.
- SM pool [cytosol] <-> SM pool [lysosome]. MAR00796, no gene assigned.
- SM pool [lysosome] -> SM pool [endoplasmic reticulum]. MAR05249, no gene assigned. Closed in the default model.
- sphingosine [cytosol] <-> sphingosine [lysosome]. MAR00798, no gene assigned.
- globotriaosylceramide [cytosol] <-> globotriaosylceramide [lysosome]. MAR00802, no gene assigned.
- GM1 [cytosol] <-> GM1 [lysosome]. MAR00831, no gene assigned.
- psychosine [cytosol] -> psychosine [lysosome]. MAR00913, no gene assigned. Closed in the default model.
- PAPS [cytosol] -> PAPS [lysosome]. MAR00929, no gene assigned. Closed in the default model.
- 4-hydroxy-17beta-estradiol [cytosol] <-> 4-hydroxy-17beta-estradiol [lysosome]. MAR02087, no gene assigned.
- 17beta-estradiol-3,4-semiquinone [cytosol] <-> 17beta-estradiol-3,4-semiquinone [lysosome]. MAR02090, no gene assigned.
- 17beta-estradiol-2,3-semiquinone [cytosol] <-> 17beta-estradiol-2,3-semiquinone [lysosome]. MAR02101, no gene assigned.
- chitobiose [extracellular] -> chitobiose [lysosome]. MAR03987, no gene assigned. PMID 17267599.
- H2O [cytosol] -> H2O [lysosome]. MAR04887, no gene assigned. PMID 3888072, 4684694.
- ADP [lysosome] + ATP [cytosol] -> ADP [cytosol] + ATP [lysosome]. MAR04907, encoded by NME1-NME2 or NME3 or NME4 or NME5 or NME7 or AK9 or NME6 or NME1 or NME2. PMID 1459, 18406340, 8132483, 14598172.
- N-acetylglucosamine [lysosome] -> N-acetylglucosamine [cytosol]. MAR04962, no gene assigned. PMID 3988731, 6706970, 7050120.
- N-acetylglucosamine [cytosol] -> N-acetylglucosamine [endoplasmic reticulum]. MAR04960, no gene assigned. PMID 3988731, 6706970, 7050120. Closed in the default model.
- Pi [lysosome] -> Pi [cytosol]. MAR05047, encoded by SLC25A19. PMID 8691743.
- arginine [lysosome] -> arginine [cytosol]. MAR05048, encoded by SLC36A1. PMID 17466261, 7718542, 10049700, 10072483, 10391915, 10574970, 11004451, 11311135, 11389679, 11557028, 11564694, 11742812, 11827462, 12117417, 12824232, 14574404, 14770310, 7690540, 9751058, 9759917, 12883891, 16288981, 1904693, 4424190, 6432599, 9868191, 15465786, 16082501.
- asparagine [lysosome] -> asparagine [cytosol]. MAR05049, encoded by SLC36A1. PMID 11452978.
- aspartate [lysosome] -> aspartate [cytosol]. MAR05050, encoded by SLC36A1.
- cysteine [lysosome] -> cysteine [cytosol]. MAR05051, encoded by SLC36A1. PMID 911815.
- glutamine [lysosome] -> glutamine [cytosol]. MAR05052, encoded by SLC36A1. PMID 11311135, 11742806, 15280038, 16785209, 9829974.
- glycine [lysosome] -> glycine [cytosol]. MAR05053, encoded by SLC36A1. PMID 16171773, 911815. Closed in the default model.
- histidine [lysosome] -> histidine [cytosol]. MAR05054, encoded by SLC36A1. PMID 14770310, 11004451, 15465786, 16082501, 17466261, 7718542, 10049700, 10072483, 10391915, 10574970, 11311135, 11389679, 11557028, 11564694, 11742812, 11827462, 12117417, 12824232, 14574404, 7690540, 9751058, 9759917, 12883891, 16288981, 1904693, 4424190, 6432599, 9868191. Closed in the default model.
- leucine [lysosome] -> leucine [cytosol]. MAR05055, encoded by SLC36A1. PMID 911815, 12930836, 16288981.
- lysine [lysosome] -> lysine [cytosol]. MAR05056, encoded by SLC36A1. PMID 17466261, 7718542, 10049700, 10072483, 10391915, 10574970, 11004451, 11311135, 11389679, 11557028, 11564694, 11742812, 11827462, 12117417, 12824232, 14574404, 14770310, 7690540, 9751058, 9759917, 12883891, 16288981, 1904693, 4424190, 6432599, 9868191, 15465786, 16082501.
- methionine [lysosome] -> methionine [cytosol]. MAR05057, encoded by SLC36A1. PMID 12930836, 16288981, 911815, 10049700, 10574970, 11389679, 11557028, 11564694, 12824232, 14574404.
- phenylalanine [lysosome] -> phenylalanine [cytosol]. MAR05058, encoded by SLC36A1. PMID 10049700, 10574970, 11389679, 11557028, 11564694, 12824232, 14574404.
- proline [lysosome] -> proline [cytosol]. MAR05059, encoded by SLC36A1. PMID 11004451, 911815. Closed in the default model.
- serine [lysosome] -> serine [cytosol]. MAR05060, encoded by SLC36A1. PMID 11004451, 911815.
- tryptophan [lysosome] -> tryptophan [cytosol]. MAR05061, encoded by SLC36A1.
- tyrosine [lysosome] -> tyrosine [cytosol]. MAR05062, encoded by OCA2 or SLC36A1. PMID 12930836, 16288981, 911815, 10049700, 10574970, 11389679, 11557028, 11564694, 12824232, 14574404.
- valine [lysosome] -> valine [cytosol]. MAR05063, encoded by SLC36A1.
- alanine [lysosome] -> alanine [cytosol]. MAR05064, encoded by SLC36A1. PMID 4684694, 911815. Closed in the default model.
- isoleucine [lysosome] -> isoleucine [cytosol]. MAR05065, encoded by SLC36A1. PMID 11004451, 11078698, 11311135, 11742806, 16785209, 911815.
- threonine [lysosome] -> threonine [cytosol]. MAR05066, encoded by SLC36A1. PMID 911815.
- glutamate [lysosome] -> glutamate [cytosol]. MAR05067, encoded by SLC36A1.
- GM2A [cytosol] -> GM2A [lysosome]. MAR05226, no gene assigned. Closed in the default model.
- apocytochrome-C [cytosol] -> apocytochrome-C [lysosome]. MAR05228, no gene assigned. Closed in the default model.
- LPL [cytosol] -> LPL [lysosome]. MAR05230, no gene assigned. Closed in the default model.
- [protein]-L-serine [cytosol] -> [protein]-L-serine [lysosome]. MAR07199, no gene assigned. Closed in the default model.
- [protein]-L-serine [lysosome] <-> [protein]-L-serine [endoplasmic reticulum]. MAR07198, no gene assigned.
- [protein]-L-serine [Golgi apparatus] <-> [protein]-L-serine [lysosome]. MAR07432, no gene assigned.
- D-xylose [lysosome] -> D-xylose [cytosol]. MAR07252, no gene assigned.
- D-xylose [cytosol] <-> D-xylose [extracellular]. MAR08867, encoded by SLC2A3.
- [protein]-L-asparagine [cytosol] -> [protein]-L-asparagine [lysosome]. MAR07283, no gene assigned. Closed in the default model.
- [protein]-L-asparagine [lysosome] <-> [protein]-L-asparagine [endoplasmic reticulum]. MAR07284, no gene assigned.
- mannose [lysosome] -> mannose [cytosol]. MAR07430, no gene assigned.
- mannose [cytosol] <-> mannose [extracellular]. MAR04973, encoded by SLC2A3 or SLC2A1 or SLC2A2. PMID 12750891.
- mannose [extracellular] + Na+ [extracellular] -> mannose [cytosol] + Na+ [cytosol]. MAR04975, encoded by SLC5A9. Closed in the default model.
- UDP-N-acetyl-D-galactosamine [cytosol] <-> UDP-N-acetyl-D-galactosamine [lysosome]. MAR07470, no gene assigned.
- AMP [cytosol] -> AMP [lysosome]. MAR07711, no gene assigned. Closed in the default model.
- CMP [cytosol] -> CMP [lysosome]. MAR07720, no gene assigned. Closed in the default model.
- dTMP [cytosol] -> dTMP [lysosome]. MAR07724, no gene assigned. Closed in the default model.
- CoA [cytosol] <-> CoA [lysosome]. MAR07730, no gene assigned.
- dephospho-CoA [cytosol] <-> dephospho-CoA [lysosome]. MAR07732, no gene assigned.
- H2O2 [cytosol] -> H2O2 [lysosome]. MAR07762, no gene assigned. Closed in the default model.
- ATP [cytosol] + 3 H+ [cytosol] + H2O [cytosol] -> ADP [cytosol] + 4 H+ [lysosome] + Pi [cytosol]. MAR07799, encoded by ATP6V0A1 or ATP6V1H or ATP6AP1 or ATP6V0A4 or TCIRG1 or ATP6V0B or ATP6V0D2 or ATP6V0D1 or ATP6V0A2 or ATP6V0C. Closed in the default model.
- de-Fuc form of PA6 [extracellular] -> de-Fuc form of PA6 [lysosome]. MAR07907, no gene assigned. Closed in the default model.
- 10-formyl-THF [cytosol] <-> 10-formyl-THF [lysosome]. MAR07927, no gene assigned.
- pentaglutamyl-folate(DHF) [cytosol] -> pentaglutamyl-folate(DHF) [lysosome]. MAR08118, no gene assigned. Closed in the default model.
- dihydrofolate [cytosol] <-> dihydrofolate [lysosome]. MAR08131, no gene assigned.
- beta-GalNAc-globoside [cytosol] -> beta-GalNAc-globoside [lysosome]. MAR08196, no gene assigned. Closed in the default model.
- alpha-GalNAc-globoside [cytosol] -> alpha-GalNAc-globoside [lysosome]. MAR08200, no gene assigned. Closed in the default model.
- globoside [cytosol] <-> globoside [lysosome]. MAR08203, no gene assigned.
- sulfatide galactocerebroside [cytosol] -> sulfatide galactocerebroside [lysosome]. MAR08208, no gene assigned. Closed in the default model.
- digalactosylceramide [cytosol] -> digalactosylceramide [lysosome]. MAR08216, no gene assigned. Closed in the default model.
- N-acetylgalactosamine [lysosome] -> N-acetylgalactosamine [cytosol]. MAR08370, no gene assigned.
- N-acetylgalactosamine [cytosol] -> N-acetylgalactosamine [Golgi apparatus]. MAR08193, no gene assigned. Closed in the default model.
- N-acetylgalactosamine [cytosol] -> N-acetylgalactosamine [extracellular]. N-Acetylgalactosamine Export, no gene assigned. PMID 25901891.
- maltose [cytosol] -> maltose [lysosome]. MAR08588, no gene assigned. Closed in the default model.
- maltotriose [cytosol] -> maltotriose [lysosome]. MAR08590, no gene assigned. Closed in the default model.
- methanol [cytosol] -> methanol [lysosome]. MAR08753, no gene assigned. Closed in the default model.
- galactose [lysosome] -> galactose [cytosol]. MAR08765, no gene assigned.
- galactose [cytosol] -> galactose [extracellular]. MAR04858, encoded by SLC2A3 or SLC2A1 or SLC2A8 or SLC2A2 or SLC2A10. PMID 11780753, 11882499, 12750891, 16669350, 1701966, 3399500. Closed in the default model.
- galactose [extracellular] + Na+ [extracellular] -> galactose [cytosol] + Na+ [cytosol]. MAR08876, encoded by SLC5A9. Closed in the default model.
- galactose [extracellular] + 2 Na+ [extracellular] -> galactose [cytosol] + 2 Na+ [cytosol]. MAR08877, encoded by SLC5A1. Closed in the default model.
- ATP [cytosol] + galactose [extracellular] + H2O [cytosol] + 2 Na+ [extracellular] -> ADP [cytosol] + galactose [cytosol] + H+ [cytosol] + 2 Na+ [cytosol] + Pi [cytosol]. Transport of D-Galactose from Extracellular Space to Cytosol of Mucosal Cells in Small Intestine, encoded by SLC5A1. PMID 20522896, 14642859. Closed in the default model.
- galactose [extracellular] + 2 H+ [extracellular] -> galactose [cytosol] + 2 H+ [cytosol]. D-Galactose Transport via Proton Symport (EC 2.4.1.92), encoded by SLC5A1. PMID 11024018, 11034615, 12748858, 2490366, 8063771. Closed in the default model.
- UDP [cytosol] <-> UDP [lysosome]. MAR08858, no gene assigned.
- 6-deoxy-L-galactose [lysosome] -> 6-deoxy-L-galactose [cytosol]. MAR08875, no gene assigned.
- glucose [lysosome] -> glucose [cytosol]. MAR08885, no gene assigned.
- glucose [cytosol] -> glucose [extracellular]. MAR05029, encoded by SLC2A3 or SLC2A9 or SLC2A1 or SLC2A11 or SLC2A8 or SLC5A2 or SLC2A5 or SLC2A12 or SLC2A6 or SLC2A2 or SLC2A14 or SLC2A4 or SLC2A7 or SLC2A10. PMID 11780753, 11780754, 11882499, 16314530, 16669350, 9770484. Closed in the default model.
- glucose [extracellular] + Na+ [extracellular] -> glucose [cytosol] + Na+ [cytosol]. MAR05450, encoded by SLC5A9 or SLC5A2 or SLC5A12 or SLC5A10 or SLC5A11. PMID 12748858. Closed in the default model.
- glucose [cytosol] <-> glucose [Golgi apparatus]. MAR07675, encoded by SLC2A1.
- glucose [cytosol] -> glucose [endoplasmic reticulum]. MAR05027, encoded by SLC2A1. PMID 11780753, 11780754, 11882499, 16314530, 16669350, 9770484. Closed in the default model.
- glucose [endoplasmic reticulum] -> glucose [extracellular]. Glucose Transport via Membrane Vesicle (EC 3.2.1.31), no gene assigned. PMID 11882499.
- glucose [extracellular] + 2 Na+ [extracellular] -> glucose [cytosol] + 2 Na+ [cytosol]. MAR08884, encoded by SLC5A1. Closed in the default model.
- glucose [extracellular] + 2 H+ [extracellular] <-> glucose [cytosol] + 2 H+ [cytosol]. Transport of D-Glucose  via Proton Symport (EC 3.2.1.50), encoded by SLC5A1. PMID 11024018, 11034615, 12748858, 2490366, 8063771.
- ATP [cytosol] + glucose [extracellular] + H2O [cytosol] + 2 Na+ [extracellular] -> ADP [cytosol] + glucose [cytosol] + H+ [cytosol] + 2 Na+ [cytosol] + Pi [cytosol]. Transport of D-Glucose from Extracellular Space to Cytosol of Mucosal Cells in Small Intestine, encoded by SLC5A1. PMID 20522896, 14642859. Closed in the default model.
- H+ [cytosol] + L-iduronic acid [cytosol] <-> H+ [lysosome] + L-iduronic acid [lysosome]. MAR08908, encoded by SLC17A5.
- fatty acid pool [lysosome] -> fatty acid pool [cytosol]. MAR09672, no gene assigned.
- fatty acid pool [cytosol] -> fatty acid pool [extracellular]. MAR08720, no gene assigned. Closed in the default model.
- fatty acid pool [cytosol] <-> fatty acid pool [peroxisome]. fatty acid pool transport (Cytosol to Peroxisome), no gene assigned.
- CDP-diacylglycerol-LD-PI pool [lysosome] -> CDP-diacylglycerol-LD-PI pool [endoplasmic reticulum]. MAR00612, no gene assigned.
- N-acetylglucosamine [lysosome] -> N-acetylglucosamine [endoplasmic reticulum]. MAR04961, no gene assigned. PMID 3988731, 6706970, 7050120. Closed in the default model.
- PI pool [lysosome] -> PI pool [endoplasmic reticulum]. MAR05250, no gene assigned.
- PI pool [cytosol] <-> PI pool [endoplasmic reticulum]. MAR00467, no gene assigned.
- PC-LD pool [lysosome] -> PC-LD pool [endoplasmic reticulum]. MAR05251, no gene assigned.
- PC-LD pool [cytosol] <-> PC-LD pool [endoplasmic reticulum]. MAR00461, encoded by PCTP.
- PE-LD pool [lysosome] -> PE-LD pool [endoplasmic reticulum]. MAR05252, no gene assigned.
- 2 PE-LD pool [cytosol] <-> 2 PE-LD pool [endoplasmic reticulum]. Transport of Lysophosphatidylethanolamine, encoded by FABP1. PMID 9555061, 18511927, 9054409, 9082452, 19019918.
- PS-LD pool [lysosome] -> PS-LD pool [endoplasmic reticulum]. MAR05253, no gene assigned.
- PS-LD pool [cytosol] <-> PS-LD pool [endoplasmic reticulum]. MAR00466, no gene assigned.
- 2-lysolecithin pool [lysosome] -> 2-lysolecithin pool [endoplasmic reticulum]. MAR05255, no gene assigned.
- 2-lysolecithin pool [cytosol] <-> 2-lysolecithin pool [endoplasmic reticulum]. MAR00462, no gene assigned.
- (10Z)-heptadecenoic acid [lysosome] -> (10Z)-heptadecenoic acid [cytosol]. MAR09738, no gene assigned.
- (11Z,14Z)-eicosadienoic acid [lysosome] -> (11Z,14Z)-eicosadienoic acid [cytosol]. MAR09739, no gene assigned.
- (11Z,14Z,17Z)-eicosatrienoic acid [lysosome] -> (11Z,14Z,17Z)-eicosatrienoic acid [cytosol]. MAR09740, no gene assigned.
- (13Z)-eicosenoic acid [lysosome] -> (13Z)-eicosenoic acid [cytosol]. MAR09741, no gene assigned.
- (13Z)-octadecenoic acid [lysosome] -> (13Z)-octadecenoic acid [cytosol]. MAR09742, no gene assigned.
- (13Z,16Z)-docosadienoic acid [lysosome] -> (13Z,16Z)-docosadienoic acid [cytosol]. MAR09743, no gene assigned.
- (4Z,7Z,10Z,13Z,16Z)-DPA [lysosome] -> (4Z,7Z,10Z,13Z,16Z)-DPA [cytosol]. MAR09744, no gene assigned.
- (6Z,9Z)-octadecadienoic acid [lysosome] -> (6Z,9Z)-octadecadienoic acid [cytosol]. MAR09745, no gene assigned.
- (6Z,9Z,12Z,15Z,18Z)-TPA [lysosome] -> (6Z,9Z,12Z,15Z,18Z)-TPA [cytosol]. MAR09746, no gene assigned.

Subsystem: Transport reactions